Viral life cycle - HIV-1 - Corynebacterium glutamicum AR1
KEGG pathway cgq03250
Organism: Corynebacterium glutamicum AR1 (Prokaryotes > Bacteria > Actinomycetota > Corynebacterium)
Projected from a reference pathway through KEGG orthologs, so not all of it need apply to this organism.
Only part of this genome's gene assignments is listed here.
Class: Genetic Information Processing > Information processing in viruses

[Genes]
  CGLAR1_00205: peptidylprolyl isomerase [K03767; EC 5.2.1.8]
